De Novo Triacylglycerol Biosynthesis TG(18:1(9Z)/16:1(9Z)/20:3(5Z,8Z,11Z)) (SMP0022265, PW023140)

Organism: Homo sapiens
Category: Metabolic

Steps:
1. NADH + Dihydroxyacetone phosphate + Hydrogen Ion => NAD + Glycerol 3-phosphate; catalysed by Glycerol-3-phosphate dehydrogenase [NAD(+)], cytoplasmic (GPD1)
2. Oleoyl-CoA + Glycerol 3-phosphate => Coenzyme A + LPA(18:1(9Z)/0:0); catalysed by Glycerol-3-phosphate acyltransferase 1, mitochondrial (GPAM)
3. LPA(18:1(9Z)/0:0) + Palmitoleyl-CoA => Coenzyme A + PA(18:1(9Z)/16:1(9Z)); catalysed by 1-acyl-sn-glycerol-3-phosphate acyltransferase alpha (AGPAT1)
4. PA(18:1(9Z)/16:1(9Z)) + Water => DG(18:1(9Z)/16:1(9Z)/0:0) + Phosphate; catalysed by Phosphatidate phosphatase LPIN1 (LPIN1)
5. DG(18:1(9Z)/16:1(9Z)/0:0) + Meadoyl-CoA => Coenzyme A + TG(18:1(9Z)/16:1(9Z)/20:3(5Z,8Z,11Z)); catalysed by Diacylglycerol O-acyltransferase 1 (DGAT1)

Linked pathways:
Glycolysis via Dihydroxyacetone phosphate

Proteins:
Glycerol-3-phosphate acyltransferase 1, mitochondrial (GPAM, Q9HCL2); Glycerol-3-phosphate dehydrogenase [NAD(+)], cytoplasmic (GPD1, P21695); 1-acyl-sn-glycerol-3-phosphate acyltransferase alpha (AGPAT1, Q99943); Diacylglycerol O-acyltransferase 1 (DGAT1, O75907); Phosphatidate phosphatase LPIN1 (LPIN1, Q14693)

Metabolites:
Coenzyme A; DG(18:1(9Z)/16:1(9Z)/0:0); Dihydroxyacetone phosphate; Glycerol 3-phosphate; Hydrogen Ion; LPA(18:1(9Z)/0:0); Meadoyl-CoA; NAD; NADH; Oleoyl-CoA; PA(18:1(9Z)/16:1(9Z)); Palmitoleyl-CoA; Phosphate; TG(18:1(9Z)/16:1(9Z)/20:3(5Z,8Z,11Z)); Water

Summary:
A triglyceride (TG, triacylglycerol, TAG, or triacylglyceride) is an ester derived from glycerol and three fatty acids. Triglycerides are the main constituents of body fat in humans and other animals, as well as vegetable fat. They are also present in the blood to enable the bidirectional transference of adipose fat and blood glucose from the liver, and are a major component of human skin oils. (Wikipedia) De novo biosynthesis of triglycerides is also known as the phosphatidic acid pathway, and it is mainly associated with the liver and adipose tissue. All membrane-localized enzymes are coloured dark green in the image. First, dihydroxyacetone phosphate (or glycerone phosphate) from glycolysis is used by the cytosolic enzyme glycerol-3-phosphate dehydrogenase [NAD(+)] to synthesize sn-glycerol 3-phosphate. Second, the mitochondrial outer membrane enzyme glycerol-3-phosphate acyltransferase esterifies an acyl-group to the sn-1 position of sn-glycerol 3-phosphate to form 1-acyl-sn-glycerol 3-phosphate (lysophosphatidic acid or LPA). The next three steps are localized to the endoplasmic reticulum membrane. The enzyme 1-acyl-sn-glycerol-3-phosphate acyltransferase converts LPA into phosphatidic acid (1,2-diacyl-sn-glycerol 3-phosphate) by esterifying an acyl-group to the sn-2 position of the glycerol backbone. Next, magnesium-dependent phosphatidate phosphatase catalyzes the conversion of phosphatidic acid into diacylglycerol. Last, the enzyme diacylglycerol O-acyltransferase synthesizes triacylglycerol from diacylglycerol and a fatty acyl-CoA.

References:
PMID 18238778, PMID 21873652, PMID 16214399, PMID 8944226, PMID 24549054, PMID 7772607, PMID 14702039, PMID 17974005